One subsystem of GCA_030296915.1 (dienerlab/2026_strain_course), a genome-scale metabolic model of an organism or community that the file does not name: 3 reactions and 6 genes.

- H2O + ATP => Phosphate + H+ + ADP in the cytosol. ATP phosphohydrolase (protein-secreting) (EC 7.1.2.2), encoded by AP028031_1_374 or AP028031_1_405 or AP028031_1_68 or AP028031_1_1278 or AP028031_1_1512. KEGG R00086; MetaNetX MNXR96131.
- NH3 + ATP + UTP => Phosphate + 2 H+ + ADP + CTP in the cytosol. UTP:ammonia ligase(ADP-forming) (EC 6.3.4.2), encoded by AP028031_1_2262. KEGG R00571; MetaNetX MNXR96944.
- H2O + ATP + L-Glutamine + UTP => Phosphate + 2 H+ + ADP + L-Glutamate + CTP in the cytosol. UTP:L-glutamine amido-ligase (ADP-forming) (EC 6.3.4.2), encoded by AP028031_1_2262. KEGG R00573; MetaNetX MNXR96945.

Genes: AP028031_1_374, AP028031_1_405, AP028031_1_68, AP028031_1_1278, AP028031_1_1512, AP028031_1_2262

Subsystem: UTP and CTP dephosphorylation I